N-glycan metabolism in Homo sapiens
Subsystem of Th1_Cell_SpecificModel (HelikarLab/COMO), a genome-scale metabolic model of Homo sapiens. It holds 4 reactions and 4 genes.

1. (2E, 6E)-Farnesyl Diphosphate Synthase, EC 2.5.1.10
   Diphosphate + Trans,Trans,Cis-Geranylgeranyl Diphosphate <=> Dimethylallyl Diphosphate + Farnesyl Diphosphate  (cytoplasm)
   Genes: GGPS1 or FDPS

2. HMR 7255
   Dehydrodolichol Diphosphate, Human Liver Homolog + 20 H+ => Dolichol Diphosphate, Human Liver Homolog  (cytoplasm)

3. Dolichyl-Diphosphate Phosphohydrolase, EC 3.6.1.43
   0.1 Dolichol Diphosphate, Human Liver Homolog + H2O => 0.1 Dolichyl Phosphate + H+ + Orthophosphate  (cytoplasm)
   Genes: DOLPP1

4. UDPglucose:Dolichyl-Phosphate Beta-D-Glucosyltransferase, EC 2.4.1.117
   0.1 Dolichyl Phosphate + Uridine-5'-Diphosphate-Glucose => 0.1 Dolichyl Beta-D-Glucosyl Phosphate, Human Liver Homolog + Uridine Diphosphate  (endoplasmic_reticulum)
   Genes: ALG5

Genes: GGPS1, FDPS, DOLPP1, ALG5